Streptomyces_coelicolor_A3(2)_SEED_model (yw595/SEED): L-rhamnose utilization
Organism: Streptomyces coelicolor A3(2)
4 reactions and 4 genes.

reaction | equation | compartment | EC | gene rule | PMID
L-Rhamnose ketol-isomerase | L-Rhamnose ⇌ L-Rhamnulose | cytosol | 5.3.1.14 | peg.780 | -
ATP:L-rhamnulose 1-phosphotransferase | ATP + L-Rhamnulose ⇌ ADP + L-Rhamnulose 1-phosphate | cytosol | 2.7.1.5 | peg.782 | -
L-Rhamnulose-1-phosphate lactaldehyde-lyase | L-Rhamnulose 1-phosphate ⇌ Glycerone-phosphate + L-Lactaldehyde | cytosol | 4.1.2.19 | peg.781 | -
(S)-lactaldehyde:NAD+ oxidoreductase | H2O + NAD + L-Lactaldehyde ⇌ NADH + 2 H+ + L-Lactate | cytosol | 1.2.1.22 | (peg.3446) or (peg.781) | -